One subsystem of protein (wtscott31/megasphaera-mjr8396c-gem), a genome-scale metabolic model of Bifidobacterium adolescentis: 8 reactions and 2 genes.

reaction | equation | compartment | EC | gene rule | PMID
Acetoin:NAD+ oxidoreductase | NAD + ACTN ⇌ H+ + NADH + DTYL | cytosol | 1.1.1.303 | WP_003808901.1 | -
pyruvate:pyruvate acetaldehydetransferase (decarboxylating) | H+ + 2 Pyruvate → CO2 + ALCTT | cytosol | 2.2.1.6 | WP_148304126.1 | -
2-Acetolactate pyruvate-lyase (carboxylating) | ALCTT + TPP ⇌ Pyruvate + 2-Hydroxyethyl-ThPP | cytosol | 2.2.1.6 | WP_148304126.1 | -
pyruvate:thiamin diphosphate acetaldehydetransferase (decarboxylating) | H+ + Pyruvate + TPP → CO2 + 2-Hydroxyethyl-ThPP | cytosol | 2.2.1.6 | WP_148304126.1 | -
(S)-2-Aceto-2-hydroxybutanoate pyruvate-lyase (carboxylating) | 2-Hydroxyethyl-ThPP + 2-Oxobutyrate ⇌ TPP + 2-Aceto-2-hydroxybutanoate | cytosol | 2.2.1.6 | WP_148304126.1 | -
(S)-2-Acetolactate pyruvate-lyase (carboxylating) | TPP + (2S)-2-hydroxy-2-methyl-3-oxobutanoate ⇌ Pyruvate + 2-Hydroxyethyl-ThPP | cytosol | 2.2.1.6 | WP_148304126.1 | -
pyruvate:2-oxobutanoate acetaldehydetransferase (decarboxylating) | H+ + Pyruvate + 2-Oxobutyrate → CO2 + 2-Aceto-2-hydroxybutanoate | cytosol | 2.2.1.6 | WP_148304126.1 | -
pyruvate:pyruvate acetaldehydetransferase (decarboxylating) | H+ + 2 Pyruvate → CO2 + (2S)-2-hydroxy-2-methyl-3-oxobutanoate | cytosol | 2.2.1.6 | WP_148304126.1 | -

Genes: WP_148304126.1, WP_003808901.1

Subsystem: pyruvate fermentation to (S)-acetoin